Reactions with no subsystem in Streptococcus mutans 1SM1
Subsystem of AGORA2 Streptococcus mutans 1SM1, a genome-scale metabolic model of Streptococcus mutans 1SM1, version 2.01. It holds 7 reactions and 9 genes.

- ADP [cytosol] + 4 H+ [extracellular space] + phosphate [cytosol] → ATP [cytosol] + H2O [cytosol] + 3 H+ [cytosol]. ATP synthase (four protons for one ATP) (EC 3.6.3.14), encoded by unknown genes and SMU21_RS04105 and unknown gene and SMU21_RS04095 and SMU21_RS04090 and SMU21_RS04110 and SMU21_RS04100. MetaNetX MNXR81785.
- 2 Fe2+ + H+ + NAD+ ⇌ 2 Fe3+ + NADH in the cytosol. Fe2 NAD oxidoreductase, encoded by SMU21_RS04290. MetaNetX MNXR7459.
- 0.0079397 10-Formyltetrahydrofolate + 0.0079397 2-Demethylmenaquinone 8 + 0.0079397 5-Methyltetrahydrofolate + 0.0079397 acyl carrier protein + 0.0018061 Peptidoglycan polymer (n subunits) + 0.0079397 Adenosylcobalamin + 0.0018061 Anteisoheptadecanoyllipoteichoic acid (n=24), linked, unsubstituted + 0.0018061 Anteisoheptadecanoyllipoteichoic acid (n=24), linked, N-acetyl-D-glucosamine + 0.0018061 Anteisoheptadecanoyllipoteichoic acid (n=24), linked, D-alanine substituted + 0.0018061 Anteisoheptadecanoyllipoteichoic acid (n=24), linked, glucose substituted + 0.26756 L-alanine + 0.0079397 S-Adenosyl-L-methionine + 0.1934 L-arginine + 0.14833 L-asparagine + 0.14833 L-aspartate + 41.2914 ATP + 0.0079397 calcium(2+) + 0.0079397 Chloride + 0.0085871 cardiolipin (tetraoctadecanoyl, n-C18:0) + 0.0085871 cardiolipin (14-methyl-hexadecanoyl, anteiso-C17) + 0.0085871 cardiolipin (15-methyl-hexadecanoyl, iso-C17) + 0.0079397 CoA + 0.0079397 Co2+ + 0.026124 CTP + 0.0079397 Cu2+ + 0.056954 L-cysteine + 0.01704 dATP + 0.009837 dCTP + 0.009837 dGTP + DNA replication + 0.01704 dTTP + 0.0079397 FAD + 0.0079397 Fe2+ + 0.0079397 Fe3+ + 0.261 L-glutamine + 0.261 L-glutamate + 0.40933 Glycine + 0.0018061 glycerol teichoic acid (n=45), linked, unsubstituted + 0.0018061 glycerol teichoic acid (n=45), linked, D-ala substituted + 0.0018061 glycerol teichoic acid (n=45), linked, glucose substituted + 0.0079397 Reduced glutathione + 0.042403 GTP + 41.257 H+ + 0.081948 L-histidine + 0.0018061 Isoheptadecanoyllipoteichoic acid (n=24), linked, unsubstituted + 0.0018061 Isoheptadecanoyllipoteichoic acid (n=24), linked, N-acetyl-D-glucosamine + 0.0018061 Isoheptadecanoyllipoteichoic acid (n=24), linked, D-alanine substituted + 0.0018061 Isoheptadecanoyllipoteichoic acid (n=24), linked, glucose substituted + 0.27043 L-isoleucine + 0.0079397 potassium + 0.34746 L-leucine + 0.3237 L-lysine + 0.1135 L-methionine + 0.0079397 magnesium + 0.0079397 Mn2+ + 0.0079397 Menaquinone 8 + 0.0079397 NAD+ + 0.0079397 NADP+ + 0.0085871 phosphatidylethanolamine (dioctadecanoyl, n-C18:0) + 0.0085871 Phosphatidylethanolamine (14-methyl-hexadecanoyl, anteiso-C17) + 0.0085871 Phosphatidylethanolamine (15-methyl-hexadecanoyl, iso-C17) + 0.0085871 Phosphatidylglycerol (dioctadecanoyl, n-C18:0) + 0.0085871 Phosphatidylglycerol (14-methyl-hexadecanoyl, anteiso-C17) + 0.0085871 Phosphatidylglycerol (15-methyl-hexadecanoyl, iso-C17) + 0.17619 L-phenylalanine + 0.0079397 Protoheme + 0.16103 L-proline + Protein biosynthesis + 0.0079397 Putrescine + 0.0079397 Pyridoxal 5-phosphate + 0.0079397 Ubiquinone-8 + 0.0079397 Riboflavin + RNA transcription + 0.21675 L-serine + 0.0079397 Siroheme + 0.0079397 sulfate + 0.0079397 Spermidine + 0.0018061 Stearoyllipoteichoic acid (n=24), linked, unsubstituted + 0.0018061 Stearoyllipoteichoic acid (n=24), linked, N-acetyl-D-glucosamine + 0.0018061 Stearoyllipoteichoic acid (n=24), linked, D-alanine substituted + 0.0018061 Stearoyllipoteichoic acid (n=24), linked, glucose substituted + 0.0018061 minor teichoic acid (acetylgalactosamine glucose phosphate, n=30) + 0.0079397 5,6,7,8-Tetrahydrofolate + 0.0079397 Thiamine diphosphate + 0.18684 L-threonine + 0.054496 L-tryptophan + 0.11104 L-tyrosine + 0.0018061 Undecaprenyl diphosphate + 0.028225 UTP + 0.30772 L-valine + 0.0079397 Zinc → 0.0072242 Peptidoglycan polymer (n-1 subunits) + 41.257 ADP + 0.0079397 apoprotein + Produced biomass + 0.0079397 Cobinamide + 0.0079397 5,6-Dimethylbenzimidazole + 45.354 H2O + 41.2491 phosphate + 0.1849 Diphosphate in the cytosol. bio1, no gene assigned.
- H+ + NADH + Riboflavin → NAD+ + Reduced riboflavin in the cytosol. flavin reductase (NAD) (EC 1.5.1.36, 1.5.1.41), encoded by SMU21_RS08330. MetaNetX MNXR82867.
- H+ + Menaquinone 8 + NADH → Menaquinol 8 + NAD+ in the cytosol. NADH dehydrogenase (menaquinone-8 & 0 protons) (EC 1.6.5.3), encoded by WP_019312489.1 or I6L88_RS06350 [WP_002262062.1]. MetaNetX MNXR83428.
- H+ + NADH + Ubiquinone-8 → NAD+ + Ubiquinol-8 in the cytosol. NADH dehydrogenase (ubiquinone-8 ) (EC 1.6.5.3), encoded by WP_019312489.1 or I6L88_RS06350 [WP_002262062.1]. MetaNetX MNXR83430.
- 2-Demethylmenaquinone 8 + H+ + NADH → 2-Demethylmenaquinol 8 + NAD+ in the cytosol. NADH dehydrogenase (demethylmenaquinone-8 & 0 protons) (EC 1.6.5.3), encoded by WP_019312489.1 or I6L88_RS06350 [WP_002262062.1]. MetaNetX MNXR26765.

Genes: SMU21_RS04105, SMU21_RS04095, SMU21_RS04090, SMU21_RS04110, SMU21_RS04100, SMU21_RS04290, SMU21_RS08330, WP_019312489.1, I6L88_RS06350